# Cardiolipin Biosynthesis CL(18:2(9Z,12Z)/14:0/18:1(9Z)/18:2(9Z,12Z)) (PW299918)

Organism: Mus musculus
Category: Metabolic
Propagated by homology from PW218380

## Summary
Cardiolipin (CL) is an important component of the inner mitochondrial membrane where it constitutes about 20% of the total lipid composition. It is essential for the optimal function of numerous enzymes that are involved in mitochondrial energy metabolism (Wikipedia). Cardiolipin biosynthesis occurs mainly in the mitochondria, but there also exists an alternative synthesis route for CDP-diacylglycerol that takes place in the endoplasmic reticulum. This second route may supplement this pathway. All membrane-localized enzymes are coloured dark green in the image. First, dihydroxyacetone phosphate (or glycerone phosphate) from glycolysis is used by the cytosolic enzyme glycerol-3-phosphate dehydrogenase [NAD(+)] to synthesize sn-glycerol 3-phosphate. Second, the mitochondrial outer membrane enzyme glycerol-3-phosphate acyltransferase esterifies an acyl-group to the sn-1 position of sn-glycerol 3-phosphate to form 1-acyl-sn-glycerol 3-phosphate (lysophosphatidic acid or LPA). Third, the enzyme 1-acyl-sn-glycerol-3-phosphate acyltransferase converts LPA into phosphatidic acid (PA or 1,2-diacyl-sn-glycerol 3-phosphate) by esterifying an acyl-group to the sn-2 position of the glycerol backbone. PA is then transferred to the inner mitochondrial membrane to continue cardiolipin synthesis. Fourth, magnesium-dependent phosphatidate cytidylyltransferase catalyzes the conversion of PA into CDP-diacylglycerol. Fifth, CDP-diacylglycerol--glycerol-3-phosphate 3-phosphatidyltransferase synthesizes phosphatidylglycerophosphate (PGP). Sixth, phosphatidylglycerophosphatase and protein-tyrosine phosphatase dephosphorylates PGP to form phosphatidylglycerol (PG). Last, cardiolipin synthase catalyzes the synthesis of cardiolipin by transferring a phosphatidyl group from a second CDP-diacylglycerol to PG. It requires a divalent metal cation cofactor.

## Reactions among these elements
1. Dihydroxyacetone phosphate + NADH => Glycerol 3-phosphate + NAD; enzyme: Glycerol-3-phosphate dehydrogenase [NAD(+)], cytoplasmic (Gpd1)
2. Linoleoyl-CoA + Glycerol 3-phosphate => Coenzyme A + LysoPA(18:2(9Z,12Z)/0:0); enzyme: Glycerol-3-phosphate acyltransferase (Gpam), glycerol-3-phosphate acyltransferase

## Proteins
Glycerol-3-phosphate dehydrogenase [NAD(+)], cytoplasmic (Gpd1, P13707); Glycerol-3-phosphate dehydrogenase [NAD(+)], cytoplasmic (Gpd1, Q5DTS5); 1-Acyl-sn-glycerol-3-phosphate acyltransferase epsilon (Agpat5, Q9D1E8); 1-acyl-sn-glycerol-3-phosphate acyltransferase epsilon (Agpat5, Q8CGN6); Phosphatidate cytidylyltransferase 2 (Cds2, Q99L43); Phosphatidate cytidylyltransferase 2 (Cds2, Q6NSU1); CDP-diacylglycerol--glycerol-3-phosphate 3-phosphatidyltransferase, mitochondrial (Pgs1, Q8BHF7); CDP-diacylglycerol--glycerol-3-phosphate 3-phosphatidyltransferase, mitochondrial (Pgs1, Q8R4R7); Phosphatidylglycerophosphatase and protein-tyrosine phosphatase 1 (Ptpmt1, Q66GT5); Phosphatidylglycerophosphatase and protein-tyrosine phosphatase 1 (Ptpmt1, Q9D622); Glycerol-3-phosphate acyltransferase; Cardiolipin synthase

## Genes in the diagram
Gpam, Crls1

## Metabolites
CDP-DG(18:1(9Z)/18:2(9Z,12Z)); Coenzyme A; Cytidine monophosphate; Cytidine triphosphate; Dihydroxyacetone phosphate; Glycerol 3-phosphate; Hydrogen Ion; Linoleoyl-CoA; LysoPA(18:2(9Z,12Z)/0:0); NAD; NADH; PA(18:2(9Z,12Z)/14:0); PG(16:0/16:0); Phosphate; Pyrophosphate; Tetradecanoyl-CoA ; Water